MAGs_co_9042 (ParkinsonLab/ChickenGIT_modeling), a genome-scale metabolic model of an organism or community that the file does not name: subsystems with one or two reactions (part 1 of 2)

- H2O + ATP => ADP + Phosphate + H+ in the cytosol. ATP phosphohydrolase (protein-secreting) (EC 7.6.2.2, 3.6.3.44), no gene assigned.
Subsystem: PWY2B4Q-9

- H2O + ATP => ADP + Phosphate + H+ in the cytosol. ATP phosphohydrolase (protein-secreting) (EC 7.6.2.2, 3.6.3.44), no gene assigned.
- H2O [cytosol] + ATP [cytosol] + fe3 [extracellular space] => ADP [cytosol] + Phosphate [cytosol] + H+ [cytosol] + fe3 [cytosol]. ATP phosphohydrolase (ferric-ion-transporting) (EC 3.6.3.30, 7.2.2.e), encoded by MAGs_co_9042_fna11_20119_18425.
Subsystem: arsenate detoxification III (mycothiol)

- H2O + ATP => ADP + Phosphate + H+ in the cytosol. ATP phosphohydrolase (protein-secreting) (EC 7.6.2.2, 3.6.3.44), no gene assigned.
Subsystem: pyrimidine deoxyribonucleotides de novo biosynthesis III

- H2O + ATP => ADP + Phosphate + H+ in the cytosol. ATP phosphohydrolase (protein-secreting) (EC 7.6.2.2, 3.6.3.44), no gene assigned.
- H2O [cytosol] + ATP [cytosol] + Puromycin [cytosol] => ADP [cytosol] + Phosphate [cytosol] + H+ [cytosol] + Puromycin [extracellular space]. xenobiotic-transporting ATPase (EC 7.6.2.2, 3.6.3.44), encoded by MAGs_co_9042_fna11_20071_18383.
Subsystem: oleandomycin activation/inactivation

- H2O + ATP => ADP + Phosphate + H+ in the cytosol. ATP phosphohydrolase (protein-secreting) (EC 7.6.2.2, 3.6.3.44), no gene assigned.
Subsystem: UTP and CTP dephosphorylation II

- H2O + ATP => ADP + Phosphate + H+ in the cytosol. ATP phosphohydrolase (protein-secreting) (EC 7.6.2.2, 3.6.3.44), no gene assigned.
Subsystem: pyrimidine deoxyribonucleotides de novo biosynthesis I

- H2O + ATP => ADP + Phosphate + H+ in the cytosol. ATP phosphohydrolase (protein-secreting) (EC 7.6.2.2, 3.6.3.44), no gene assigned.
Subsystem: UTP and CTP dephosphorylation I

- H2O + ATP => ADP + Phosphate + H+ in the cytosol. ATP phosphohydrolase (protein-secreting) (EC 7.6.2.2, 3.6.3.44), no gene assigned.
Subsystem: pyrimidine deoxyribonucleotides biosynthesis from CTP

- H2O + ATP => ADP + Phosphate + H+ in the cytosol. ATP phosphohydrolase (protein-secreting) (EC 7.6.2.2, 3.6.3.44), no gene assigned.
Subsystem: poly(ribitol phosphate) wall teichoic acid biosynthesis I (B. subtilis)

- H2O + ATP => ADP + Phosphate + H+ in the cytosol. ATP phosphohydrolase (protein-secreting) (EC 7.6.2.2, 3.6.3.44), no gene assigned.
Subsystem: poly(ribitol phosphate) wall teichoic acid biosynthesis II (S. aureus)

- H2O + ATP => ADP + Phosphate + H+ in the cytosol. ATP phosphohydrolase (protein-secreting) (EC 7.6.2.2, 3.6.3.44), no gene assigned.
Subsystem: poly(3-O-beta-D-glucopyranosyl-N-acetylgalactosamine 1-phosphate) wall teichoic acid biosynthesis

- H2O + ATP => ADP + Phosphate + H+ in the cytosol. ATP phosphohydrolase (protein-secreting) (EC 7.6.2.2, 3.6.3.44), no gene assigned.
Subsystem: ATP biosynthesis

- H2O + ATP => ADP + Phosphate + H+ in the cytosol. ATP phosphohydrolase (protein-secreting) (EC 7.6.2.2, 3.6.3.44), no gene assigned.
- H2O [cytosol] + ATP [cytosol] + fe3 [extracellular space] => ADP [cytosol] + Phosphate [cytosol] + H+ [cytosol] + fe3 [cytosol]. ATP phosphohydrolase (ferric-ion-transporting) (EC 3.6.3.30, 7.2.2.e), encoded by MAGs_co_9042_fna11_20119_18425.
Subsystem: arsenate detoxification II

- H2O + ATP => ADP + Phosphate + H+ in the cytosol. ATP phosphohydrolase (protein-secreting) (EC 7.6.2.2, 3.6.3.44), no gene assigned.
- H2O [cytosol] + ATP [cytosol] + Mn2+ [extracellular space] => ADP [cytosol] + Phosphate [cytosol] + H+ [cytosol] + Mn2+ [cytosol]. ABC-type manganese permease complex (EC 3.6.3.35, 3.A.1.15.-, 7.2.2.c), encoded by MAGs_co_9042_fna4_73127_70614.
Subsystem: molybdenum cofactor biosynthesis

- H2O + ATP => ADP + Phosphate + H+ in the cytosol. ATP phosphohydrolase (protein-secreting) (EC 7.6.2.2, 3.6.3.44), no gene assigned.
- H2O [cytosol] + ATP [cytosol] + fe3 [extracellular space] => ADP [cytosol] + Phosphate [cytosol] + H+ [cytosol] + fe3 [cytosol]. ATP phosphohydrolase (ferric-ion-transporting) (EC 3.6.3.30, 7.2.2.e), encoded by MAGs_co_9042_fna11_20119_18425.
Subsystem: roxarsone degradation I

- H2O + ATP => ADP + Phosphate + H+ in the cytosol. ATP phosphohydrolase (protein-secreting) (EC 7.6.2.2, 3.6.3.44), no gene assigned.
- H2O [cytosol] + ATP [cytosol] + fe3 [extracellular space] => ADP [cytosol] + Phosphate [cytosol] + H+ [cytosol] + fe3 [cytosol]. ATP phosphohydrolase (ferric-ion-transporting) (EC 3.6.3.30, 7.2.2.e), encoded by MAGs_co_9042_fna11_20119_18425.
Subsystem: arsenate detoxification I

- H2O + ATP => ADP + Phosphate + H+ in the cytosol. ATP phosphohydrolase (protein-secreting) (EC 7.6.2.2, 3.6.3.44), no gene assigned.
Subsystem: PWY-8421

- H2O + ATP => ADP + Phosphate + H+ in the cytosol. ATP phosphohydrolase (protein-secreting) (EC 7.6.2.2, 3.6.3.44), no gene assigned.
Subsystem: PWY-8422

- H2O + ATP => ADP + Phosphate + H+ in the cytosol. ATP phosphohydrolase (protein-secreting) (EC 7.6.2.2, 3.6.3.44), no gene assigned.
Subsystem: PWY-8423

- H2O + ATP => ADP + Phosphate + H+ in the cytosol. ATP phosphohydrolase (protein-secreting) (EC 7.6.2.2, 3.6.3.44), no gene assigned.
Subsystem: poly(glycerol phosphate) wall teichoic acid biosynthesis

- H2O + ATP => ADP + Phosphate + H+ in the cytosol. ATP phosphohydrolase (protein-secreting) (EC 7.6.2.2, 3.6.3.44), no gene assigned.
Subsystem: PI-ABC-TRANS

- H2O + ATP => ADP + Phosphate + H+ in the cytosol. ATP phosphohydrolase (protein-secreting) (EC 7.6.2.2, 3.6.3.44), no gene assigned.
Subsystem: EXC-STARCH-N27

- H2O + ATP => ADP + Phosphate + H+ in the cytosol. ATP phosphohydrolase (protein-secreting) (EC 7.6.2.2, 3.6.3.44), no gene assigned.
Subsystem: NA-F0F1ATPSYN

- H2O + NAD + 2-Oxopropanal => 2 H+ + Pyruvate + NADH in the cytosol. Pyruvaldehyde:NAD+ oxidoreductase (EC 1.2.1.22), encoded by MAGs_co_9042_fna4_60692_59268.
- H2O + NAD + L-Lactaldehyde => 2 H+ + NADH + L-Lactate in the cytosol. (S)-lactaldehyde:NAD+ oxidoreductase (EC 1.2.1.21), encoded by MAGs_co_9042_fna4_60692_59268.
Subsystem: L-lactaldehyde degradation (aerobic)

- H2O + NAD + 2-Oxopropanal => 2 H+ + Pyruvate + NADH in the cytosol. Pyruvaldehyde:NAD+ oxidoreductase (EC 1.2.1.22), encoded by MAGs_co_9042_fna4_60692_59268.
- H2O + NAD + L-Lactaldehyde => 2 H+ + NADH + L-Lactate in the cytosol. (S)-lactaldehyde:NAD+ oxidoreductase (EC 1.2.1.21), encoded by MAGs_co_9042_fna4_60692_59268.
Subsystem: lactate biosynthesis (archaea)

- H2O + NAD + 2-Oxopropanal => 2 H+ + Pyruvate + NADH in the cytosol. Pyruvaldehyde:NAD+ oxidoreductase (EC 1.2.1.22), encoded by MAGs_co_9042_fna4_60692_59268.
Subsystem: methylglyoxal degradation VII

- H2O + NAD + 2-Oxopropanal => 2 H+ + Pyruvate + NADH in the cytosol. Pyruvaldehyde:NAD+ oxidoreductase (EC 1.2.1.22), encoded by MAGs_co_9042_fna4_60692_59268.
- H2O + NAD + L-Lactaldehyde => 2 H+ + NADH + L-Lactate in the cytosol. (S)-lactaldehyde:NAD+ oxidoreductase (EC 1.2.1.21), encoded by MAGs_co_9042_fna4_60692_59268.
Subsystem: L-rhamnose degradation II

- Phosphate + Acetyl-CoA <=> CoA + Acetylphosphate in the cytosol. acetyl-CoA:phosphate acetyltransferase (EC 2.3.1.8), encoded by MAGs_co_9042_fna1_46033_46977.
- ATP + Acetate <=> ADP + Acetylphosphate in the cytosol. ATP:acetate phosphotransferase (EC 2.7.2.1), encoded by MAGs_co_9042_fna1_49776_50954.
Subsystem: L-lysine fermentation to acetate and butanoate

- Phosphate + Acetyl-CoA <=> CoA + Acetylphosphate in the cytosol. acetyl-CoA:phosphate acetyltransferase (EC 2.3.1.8), encoded by MAGs_co_9042_fna1_46033_46977.
- ATP + Acetate <=> ADP + Acetylphosphate in the cytosol. ATP:acetate phosphotransferase (EC 2.7.2.1), encoded by MAGs_co_9042_fna1_49776_50954.
Subsystem: acetate and ATP formation from acetyl-CoA I

- Phosphate + Acetyl-CoA <=> CoA + Acetylphosphate in the cytosol. acetyl-CoA:phosphate acetyltransferase (EC 2.3.1.8), encoded by MAGs_co_9042_fna1_46033_46977.
Subsystem: sulfoacetaldehyde degradation I

- Phosphate + Acetyl-CoA <=> CoA + Acetylphosphate in the cytosol. acetyl-CoA:phosphate acetyltransferase (EC 2.3.1.8), encoded by MAGs_co_9042_fna1_46033_46977.
- ATP + Acetate <=> ADP + Acetylphosphate in the cytosol. ATP:acetate phosphotransferase (EC 2.7.2.1), encoded by MAGs_co_9042_fna1_49776_50954.
Subsystem: pyruvate fermentation to acetate II

- Phosphate + Acetyl-CoA <=> CoA + Acetylphosphate in the cytosol. acetyl-CoA:phosphate acetyltransferase (EC 2.3.1.8), encoded by MAGs_co_9042_fna1_46033_46977.
Subsystem: sulfolactate degradation II

- H2O + L-Glutamine => NH3 + L-Glutamate in the cytosol. L-Glutamine amidohydrolase (EC 3.5.1.38, 3.5.1.2), no gene assigned.
- H2O + D-Glutamine => NH3 + D-Glutamate in the cytosol. D-Glutamine amidohydrolase (EC 3.5.1.38, 3.5.1.2), no gene assigned.
Subsystem: ammonia assimilation cycle III

- H2O + L-Glutamine => NH3 + L-Glutamate in the cytosol. L-Glutamine amidohydrolase (EC 3.5.1.38, 3.5.1.2), no gene assigned.
- H2O + D-Glutamine => NH3 + D-Glutamate in the cytosol. D-Glutamine amidohydrolase (EC 3.5.1.38, 3.5.1.2), no gene assigned.
Subsystem: L-glutamine degradation I

- H2O + L-Glutamine => NH3 + L-Glutamate in the cytosol. L-Glutamine amidohydrolase (EC 3.5.1.38, 3.5.1.2), no gene assigned.
- H2O + D-Glutamine => NH3 + D-Glutamate in the cytosol. D-Glutamine amidohydrolase (EC 3.5.1.38, 3.5.1.2), no gene assigned.
Subsystem: L-glutamate biosynthesis I

- H2O + NADP + 2,5-Dioxopentanoate <=> 2 H+ + NADPH + 2-Oxoglutarate in the cytosol. 2,5-dioxopentanoate:NADP+ 5-oxidoreductase (EC 1.2.1.3, 1.1.1.70), encoded by MAGs_co_9042_fna3_24982_23687 or MAGs_co_9042_fna4_60692_59277.
Subsystem: trans-4-hydroxy-L-proline degradation II

- H2O + NADP + 2,5-Dioxopentanoate <=> 2 H+ + NADPH + 2-Oxoglutarate in the cytosol. 2,5-dioxopentanoate:NADP+ 5-oxidoreductase (EC 1.2.1.3, 1.1.1.70), encoded by MAGs_co_9042_fna3_24982_23687 or MAGs_co_9042_fna4_60692_59277.
Subsystem: L-arabinose degradation III

- H2O + NADP + 2,5-Dioxopentanoate <=> 2 H+ + NADPH + 2-Oxoglutarate in the cytosol. 2,5-dioxopentanoate:NADP+ 5-oxidoreductase (EC 1.2.1.3, 1.1.1.70), encoded by MAGs_co_9042_fna3_24982_23687 or MAGs_co_9042_fna4_60692_59277.
Subsystem: D-galacturonate degradation II

- H2O + NADP + 2,5-Dioxopentanoate <=> 2 H+ + NADPH + 2-Oxoglutarate in the cytosol. 2,5-dioxopentanoate:NADP+ 5-oxidoreductase (EC 1.2.1.3, 1.1.1.70), encoded by MAGs_co_9042_fna3_24982_23687 or MAGs_co_9042_fna4_60692_59277.
Subsystem: D-galactarate degradation II

- H2O + NADP + 2,5-Dioxopentanoate <=> 2 H+ + NADPH + 2-Oxoglutarate in the cytosol. 2,5-dioxopentanoate:NADP+ 5-oxidoreductase (EC 1.2.1.3, 1.1.1.70), encoded by MAGs_co_9042_fna3_24982_23687 or MAGs_co_9042_fna4_60692_59277.
Subsystem: D-glucarate degradation II

- H2O + NADP + 2,5-Dioxopentanoate <=> 2 H+ + NADPH + 2-Oxoglutarate in the cytosol. 2,5-dioxopentanoate:NADP+ 5-oxidoreductase (EC 1.2.1.3, 1.1.1.70), encoded by MAGs_co_9042_fna3_24982_23687 or MAGs_co_9042_fna4_60692_59277.
Subsystem: D-glucuronate degradation II

- H2O + NADP + 2,5-Dioxopentanoate <=> 2 H+ + NADPH + 2-Oxoglutarate in the cytosol. 2,5-dioxopentanoate:NADP+ 5-oxidoreductase (EC 1.2.1.3, 1.1.1.70), encoded by MAGs_co_9042_fna3_24982_23687 or MAGs_co_9042_fna4_60692_59277.
Subsystem: L-lyxonate degradation

- H2O + NADP + 2,5-Dioxopentanoate <=> 2 H+ + NADPH + 2-Oxoglutarate in the cytosol. 2,5-dioxopentanoate:NADP+ 5-oxidoreductase (EC 1.2.1.3, 1.1.1.70), encoded by MAGs_co_9042_fna3_24982_23687 or MAGs_co_9042_fna4_60692_59277.
Subsystem: D-xylose degradation V

- 2 H+ + O2 + Oxalate => 2 CO2 + H2O2 in the cytosol. oxalate:oxygen oxidoreductase (EC 1.2.3.4), encoded by MAGs_co_9042_fna1_29105_30832.
Subsystem: oxalate degradation IV

- ATP + Acetate <=> ADP + Acetylphosphate in the cytosol. ATP:acetate phosphotransferase (EC 2.7.2.1), encoded by MAGs_co_9042_fna1_49776_50954.
Subsystem: purine nucleobases degradation I (anaerobic)

- ATP + Acetate <=> ADP + Acetylphosphate in the cytosol. ATP:acetate phosphotransferase (EC 2.7.2.1), encoded by MAGs_co_9042_fna1_49776_50954.
Subsystem: glycine degradation (Stickland reaction)

- L-Alanine + Glyoxalate => Pyruvate + Glycine in the cytosol. L-Alanine:glyoxylate aminotransferase (EC 2.6.1.44), encoded by MAGs_co_9042_fna1_91202_92401.
Subsystem: glycine biosynthesis III

- UDP-galactose <=> UDP-D-galacto-1,4-furanose in the cytosol. UDP-D-galactopyranose furanomutase (EC 5.4.99.9), encoded by MAGs_co_9042_fna9_9829_10917.
Subsystem: mycolyl-arabinogalactan-peptidoglycan complex biosynthesis

- H2O + NAD + Formaldehyde => 2 H+ + NADH + Formate in the cytosol. Formaldehyde:NAD+ oxidoreductase (EC 1.2.1.46), encoded by MAGs_co_9042_fna4_60692_59277.
Subsystem: formaldehyde oxidation IV (thiol-independent)

- Phosphoenolpyruvate + UDP-N-acetylglucosamine => Phosphate + UDP-N-acetylglucosamine enolpyruvate in the cytosol. Phosphoenolpyruvate:UDP-N-acetyl-D-glucosamine 1-carboxyvinyl-transferase (EC 2.5.1.7), encoded by MAGs_co_9042_fna3_38915_37674.
- D-Glucosamine1-phosphate <=> D-Glucosamine phosphate in the cytosol. D-Glucosamine 1-phosphate 1,6-phosphomutase (EC 5.4.2.10), encoded by MAGs_co_9042_fna16_7019_5940.
Subsystem: peptidoglycan recycling I

- NAD + L-Lactate <=> H+ + Pyruvate + NADH in the cytosol. (S)-Lactate:NAD+ oxidoreductase (EC 1.1.1.27), encoded by MAGs_co_9042_fna4_11348_12244.
- NAD + 3-Mercaptolactate <=> H+ + NADH + Mercaptopyruvate in the cytosol. 3-Mercaptolactate:NAD+ oxidoreductase (EC 1.1.1.27), encoded by MAGs_co_9042_fna4_11348_12244.
Subsystem: pyruvate fermentation to lactate

- NAD + L-Lactate <=> H+ + Pyruvate + NADH in the cytosol. (S)-Lactate:NAD+ oxidoreductase (EC 1.1.1.27), encoded by MAGs_co_9042_fna4_11348_12244.
- NAD + 3-Mercaptolactate <=> H+ + NADH + Mercaptopyruvate in the cytosol. 3-Mercaptolactate:NAD+ oxidoreductase (EC 1.1.1.27), encoded by MAGs_co_9042_fna4_11348_12244.
Subsystem: PWY-8086-GS

- H2O + NADP + Acetaldehyde => 2 H+ + Acetate + NADPH in the cytosol. Acetaldehyde:NADP+ oxidoreductase (EC 1.2.1.5), encoded by MAGs_co_9042_fna4_60692_59277.
- H2O + NADP + 6-Oxohexanoate <=> 2 H+ + NADPH + Adipate in the cytosol. 6-Oxohexanoate:NADP oxidoreductase (EC 1.2.1.63), encoded by MAGs_co_9042_fna4_60692_59268.
Subsystem: 1,2-dichloroethane degradation

- H2O + NADP + Acetaldehyde => 2 H+ + Acetate + NADPH in the cytosol. Acetaldehyde:NADP+ oxidoreductase (EC 1.2.1.5), encoded by MAGs_co_9042_fna4_60692_59277.
- H2O + NADP + 6-Oxohexanoate <=> 2 H+ + NADPH + Adipate in the cytosol. 6-Oxohexanoate:NADP oxidoreductase (EC 1.2.1.63), encoded by MAGs_co_9042_fna4_60692_59268.
Subsystem: L-carnitine degradation III

- H2O + NAD + 4-Oxobutanoate => 2 H+ + NADH + Succinate in the cytosol. Succinate-semialdehyde:NAD+ oxidoreductase (EC 1.2.1.24), encoded by MAGs_co_9042_fna4_60692_59277.
Subsystem: 4-aminobutanoate degradation I

- H2O + NAD + 4-Oxobutanoate => 2 H+ + NADH + Succinate in the cytosol. Succinate-semialdehyde:NAD+ oxidoreductase (EC 1.2.1.24), encoded by MAGs_co_9042_fna4_60692_59277.
Subsystem: N-methylpyrrolidone degradation

- H2O + NADP + 4-Oxobutanoate => 2 H+ + NADPH + Succinate in the cytosol. Succinate-semialdehyde:NADP+ oxidoreductase (EC 1.2.1.79), encoded by MAGs_co_9042_fna4_60692_59277.
- H2O + NAD + 5-Carboxymethyl-2-hydroxymuconic semialdehyde <=> 2 H+ + NADH + 5-Carboxymethyl-2-hydroxymuconate in the cytosol. 5-carboxymethyl-2-hydroxymuconic-semialdehyde:NAD+ oxidoreductase (EC 1.2.1.60), encoded by MAGs_co_9042_fna4_60692_59277.
Subsystem: 4-hydroxyphenylacetate degradation

- H2O + NADP + 4-Oxobutanoate => 2 H+ + NADPH + Succinate in the cytosol. Succinate-semialdehyde:NADP+ oxidoreductase (EC 1.2.1.79), encoded by MAGs_co_9042_fna4_60692_59277.
Subsystem: TCA cycle IV (2-oxoglutarate decarboxylase)

- H2O + NADP + 4-Oxobutanoate => 2 H+ + NADPH + Succinate in the cytosol. Succinate-semialdehyde:NADP+ oxidoreductase (EC 1.2.1.79), encoded by MAGs_co_9042_fna4_60692_59277.
Subsystem: nicotine degradation I (pyridine pathway)

- H2O + NADP + 4-Oxobutanoate => 2 H+ + NADPH + Succinate in the cytosol. Succinate-semialdehyde:NADP+ oxidoreductase (EC 1.2.1.79), encoded by MAGs_co_9042_fna4_60692_59277.
Subsystem: 4-aminobutanoate degradation II

- H2O + NADP + 4-Oxobutanoate => 2 H+ + NADPH + Succinate in the cytosol. Succinate-semialdehyde:NADP+ oxidoreductase (EC 1.2.1.79), encoded by MAGs_co_9042_fna4_60692_59277.
Subsystem: nicotine degradation II (pyrrolidine pathway)

- CoA + NADP + 3-Oxopropanoate <=> H+ + NADPH + Malonyl-CoA in the cytosol. 3-oxopropanoate:NADP+ oxidoreductase (CoA-malonylating) (EC 1.2.1.18), encoded by MAGs_co_9042_fna4_60698_59274.
Subsystem: 3-hydroxypropanoate cycle

- CoA + NADP + 3-Oxopropanoate <=> H+ + NADPH + Malonyl-CoA in the cytosol. 3-oxopropanoate:NADP+ oxidoreductase (CoA-malonylating) (EC 1.2.1.18), encoded by MAGs_co_9042_fna4_60698_59274.
Subsystem: glyoxylate assimilation

- Phosphate + Propionyl-CoA <=> CoA + Propionyl phosphate in the cytosol. propanoyl-CoA:phosphate propanoyltransferase (EC 2.3.1.222), encoded by MAGs_co_9042_fna1_46036_46986.
- ATP + H+ + Isobutyrate <=> ADP + 2-Methylpropionyl phosphate in the cytosol. ATP:branched-chain-fatty-acid 1-phosphotransferase (EC 2.7.2.7, 2.7.2.1, 2.7.2.15, 2.7.2.14), encoded by MAGs_co_9042_fna1_49773_50957.
Subsystem: L-threonine degradation I

- CTP + Glucose-1-phosphate <=> PPi + CDP-glucose in the cytosol. CTP:alpha-D-glucose-1-phosphate cytidylyltransferase (EC 2.7.7.33), encoded by MAGs_co_9042_fna1_160963_160199.
- CDP-glucose => H2O + CDP-4-dehydro-6-deoxy-D-glucose in the cytosol. CDPglucose 4,6-hydro-lyase (EC 4.2.1.45), encoded by MAGs_co_9042_fna1_160193_159144.
Subsystem: CDP-4-dehydro-3,6-dideoxy-D-glucose biosynthesis

- CTP + Glucose-1-phosphate <=> PPi + CDP-glucose in the cytosol. CTP:alpha-D-glucose-1-phosphate cytidylyltransferase (EC 2.7.7.33), encoded by MAGs_co_9042_fna1_160963_160199.
Subsystem: streptomycin biosynthesis

- CTP + Glucose-1-phosphate <=> PPi + CDP-glucose in the cytosol. CTP:alpha-D-glucose-1-phosphate cytidylyltransferase (EC 2.7.7.33), encoded by MAGs_co_9042_fna1_160963_160199.
- CDP-glucose => H2O + CDP-4-dehydro-6-deoxy-D-glucose in the cytosol. CDPglucose 4,6-hydro-lyase (EC 4.2.1.45), encoded by MAGs_co_9042_fna1_160193_159144.
Subsystem: CDP-6-deoxy-D-gulose biosynthesis

- NAD + Glycerol <=> H+ + NADH + D-Glyceraldehyde in the cytosol. Glycerol:NAD+ oxidoreductase (EC 1.1.1.1), encoded by MAGs_co_9042_fna4_63018_61900.
- NADP + Glycerol <=> H+ + NADPH + D-Glyceraldehyde in the cytosol. Glycerol:NADP+ oxidoreductase (EC 1.1.1.2), no gene assigned.
Subsystem: methylglyoxal degradation III

- H2O + Uridine <=> Uracil + D-Ribose in the cytosol. Uridine ribohydrolase (EC 3.2.2.3), encoded by MAGs_co_9042_fna1_29105_30832.
- H2O + Uridine <=> Uracil + beta-D-Ribofuranose in the cytosol. Uridine ribohydrolase (EC 3.2.2.3), encoded by MAGs_co_9042_fna1_29105_30832.
Subsystem: pyrimidine ribonucleosides salvage II

- H2O + Uridine <=> Uracil + D-Ribose in the cytosol. Uridine ribohydrolase (EC 3.2.2.3), encoded by MAGs_co_9042_fna1_29105_30832.
- H2O + Uridine <=> Uracil + beta-D-Ribofuranose in the cytosol. Uridine ribohydrolase (EC 3.2.2.3), encoded by MAGs_co_9042_fna1_29105_30832.
Subsystem: pyrimidine ribonucleosides salvage III

- Acetate + Butyryl-CoA <=> Acetyl-CoA + Butyrate in the cytosol. Butanoyl-CoA:acetate CoA-transferase (EC 2.8.3.1, 2.8.3.8), encoded by MAGs_co_9042_fna14_9777_11321.
Subsystem: AC-BUT-COATRANS

- H2O + NAD + p-Hydroxybenzaldehyde <=> 2 H+ + NADH + 4-Hydroxybenzoate in the cytosol. 4-hydroxybenzaldehyde:NAD+ oxidoreductase (EC 1.2.1.28), encoded by MAGs_co_9042_fna4_60698_59271.
- H2O + NAD + 3-Hydroxybenzaldehyde <=> 2 H+ + NADH + 3-Hydroxybenzoate in the cytosol. 3-hydroxybenzaldehyde:NAD+ oxidoreductase (EC 1.2.1.28), encoded by MAGs_co_9042_fna4_60698_59271.
Subsystem: 4-hydroxymandelate degradation

- H2O + NAD + Glycolaldehyde <=> 2 H+ + NADH + Glycolate in the cytosol. glycolaldehyde:NAD+ oxidoreductase (EC 1.2.1.21), encoded by MAGs_co_9042_fna4_60692_59268.
- H2O + NAD + L-Lactaldehyde => 2 H+ + NADH + L-Lactate in the cytosol. (S)-lactaldehyde:NAD+ oxidoreductase (EC 1.2.1.21), encoded by MAGs_co_9042_fna4_60692_59268.
Subsystem: D-arabinose degradation I

- NAD + L-Threonine => H+ + NADH + L-2-Amino-acetoacetate in the cytosol. L-Threonine:NAD+ oxidoreductase (EC 1.1.1.103), encoded by MAGs_co_9042_fna3_26138_25074 or MAGs_co_9042_fna4_63018_61900.
Subsystem: aminopropanol phosphate biosynthesis II